Valine, leucine and isoleucine biosynthesis in an organism or community that the file does not name
Subsystem of Muricomes_sp000509105_MODEL (pavan-kumar-s/community_modelling), a genome-scale metabolic model of an organism or community that the file does not name. It holds 10 reactions and 12 genes.
The model file names no subsystems; reactions are grouped by the subsystem or pathway that their identifiers have in BiGG, VMH, KEGG or MetaCyc, so a group may be only a fragment of its pathway.

1. acetyl-CoA:3-methyl-2-oxobutanoate C-acetyltransferase (thioester-hydrolysing, carboxymethyl-forming) (rxn00902_c0), EC 2.3.3.13, 4.1.3.12
   H2O + Acetyl-CoA + 3-Methyl-2-oxobutanoate → CoA + H+ + 2-Isopropylmalate  (cytosol)
   Genes: Muricomes_sp000509105.CDS.2310

2. 2-Isopropylmalate hydro-lyase (rxn02789_c0), EC 4.2.1.33
   2-Isopropylmalate ⇌ H2O + 2-Isopropylmaleate  (cytosol)
   Genes: Muricomes_sp000509105.CDS.2425 or (Muricomes_sp000509105.CDS.2426 and Muricomes_sp000509105.CDS.2425) or Muricomes_sp000509105.CDS.2426

3. 3-Isopropylmalate hydro-lyase (rxn02811_c0), EC 4.2.1.33
   3-Isopropylmalate ⇌ H2O + 2-Isopropylmaleate  (cytosol)
   Genes: Muricomes_sp000509105.CDS.2425 or (Muricomes_sp000509105.CDS.2426 and Muricomes_sp000509105.CDS.2425) or Muricomes_sp000509105.CDS.2426

4. (R)-2,3-Dihydroxy-3-methylpentanoate:NADP+ oxidoreductase (isomerizing) (rxn03435_c0), EC 1.1.1.86
   NADP + 2,3-Dihydroxy-3-methylvalerate ⇌ NADPH + H+ + (R)-3-Hydroxy-3-methyl-2-oxopentanoate  (cytosol)
   Genes: Muricomes_sp000509105.CDS.3365 and Muricomes_sp000509105.CDS.4600

5. 3-Isopropylmalate:NAD+ oxidoreductase (rxn03062_c0), EC 1.1.1.85
   NAD + 3-Isopropylmalate ⇌ NADH + H+ + 2-isopropyl-3-oxosuccinate  (cytosol)
   Genes: Muricomes_sp000509105.CDS.2126

6. 2-Oxo-4-methyl-3-carboxypentanoate decarboxylation (rxn01208_c0)
   H+ + 2-isopropyl-3-oxosuccinate → CO2 + 4MOP  (cytosol)

7. (R)-2,3-Dihydroxy-3-methylpentanoate hydro-lyase (rxn03437_c0), EC 4.2.1.9
   2,3-Dihydroxy-3-methylvalerate → H2O + 3MOP  (cytosol)
   Genes: Muricomes_sp000509105.CDS.2127

8. (2R,3S)-3-methylmalate:NAD+ oxidoreductase (rxn00735_c0), EC 1.1.1.85
   NADH + CO2 + 2-Oxobutyrate ⇌ NAD + D-erythro-3-Methylmalate  (cytosol)
   Genes: Muricomes_sp000509105.CDS.2126

9. (R)-2,3-Dihydroxy-3-methylbutanoate:NADP+ oxidoreductase (isomerizing) (rxn03068_c0), EC 1.1.1.86
   NADP + 2,3-Dihydroxy-isovalerate ⇌ NADPH + H+ + 2-Oxo-3-hydroxyisovalerate  (cytosol)
   Genes: Muricomes_sp000509105.CDS.3365 and Muricomes_sp000509105.CDS.4600

10. pyruvate:2-oxobutanoate acetaldehydetransferase (decarboxylating) (rxn08043_c0), EC 2.2.1.6
   Pyruvate + H+ + 2-Oxobutyrate → CO2 + 2-Aceto-2-hydroxybutanoate  (cytosol)
   Genes: (Muricomes_sp000509105.CDS.4775 and Muricomes_sp000509105.CDS.2128 and Muricomes_sp000509105.CDS.1480) or (Muricomes_sp000509105.CDS.1481 and Muricomes_sp000509105.CDS.3364)

Genes: Muricomes_sp000509105.CDS.2310, Muricomes_sp000509105.CDS.3365, Muricomes_sp000509105.CDS.4600, Muricomes_sp000509105.CDS.2425, Muricomes_sp000509105.CDS.2426, Muricomes_sp000509105.CDS.2126, Muricomes_sp000509105.CDS.2127, Muricomes_sp000509105.CDS.4775, Muricomes_sp000509105.CDS.2128, Muricomes_sp000509105.CDS.1480, Muricomes_sp000509105.CDS.1481, Muricomes_sp000509105.CDS.3364